KBase model GCF_000194605.1, a genome-scale metabolic model of Fluviicola taffensis DSM 16823: subsystems with one or two reactions
The model file names no subsystems; reactions are grouped by the subsystem or pathway that their identifiers have in BiGG, VMH, KEGG or MetaCyc, so a group may be only a fragment of its pathway.

Benzoate degradation
1. (S)-3-Hydroxybutanoyl-CoA:NADP+ oxidoreductase, EC 1.1.1.157
   NADP + (S)-3-Hydroxybutyryl-CoA <-> NADPH + H+ + Acetoacetyl-CoA  (cytosol)
   Genes: FLUTA_RS12480 and FLUTA_RS14045

Cysteine Metabolism
1. Sulfate adenyltransferase
   H2O + ATP + GTP + Sulfate <-> Phosphate + PPi + GDP + H+ + APS  (cytosol)
   Genes: FLUTA_RS19570 and FLUTA_RS19575

(aminomethyl)phosphonate degradation
1. diphosphate phosphohydrolase, EC 3.6.1.1
   H2O + PPi -> 2 Phosphate + H+  (cytosol)
   Genes: FLUTA_RS01230

Methionine Metabolism
1. L-Serine hydro-lyase (adding homocysteine), EC 4.2.1.22
   L-Serine + Homocysteine <-> H2O + Cystathionine  (cytosol)
   Genes: FLUTA_RS19975

Transport, Vacuolar
1. H2Ot5
   H2O [cytosol] -> H2O [extracellular space]

Purine and Pyrimidine Biosynthesis
1. dihydroorotic acid (menaquinone-8), EC 1.3.3.1
   S-Dihydroorotate + Menaquinone 8 -> Orotate + Menaquinol 8  (cytosol)
   Genes: FLUTA_RS16985

superpathway of phospholipid biosynthesis I (bacteria)
1. acyl-CoA:sn-glycerol-3-phosphate 1-O-acyltransferase, EC 2.3.1.15
   Glycerol-3-phosphate + strcoa -> CoA + 1-octadecanoyl-sn-glycerol 3-phosphate  (cytosol)
   Genes: FLUTA_RS15850 and FLUTA_RS06270

Carbon fixation in photosynthetic organisms
1. Sedoheptulose 1,7-bisphosphate D-glyceraldehyde-3-phosphate-lyase, EC 4.1.2.-, 4.1.2.13
   Sedoheptulose 1,7-bisphosphate <-> Glycerone-phosphate + D-Erythrose4-phosphate  (cytosol)
   Genes: FLUTA_RS11870
2. D-Fructose 6-phosphate:D-glyceraldehyde-3-phosphate glycolaldehyde transferase, EC 2.2.1.1
   D-fructose-6-phosphate + Glyceraldehyde3-phosphate <-> D-Xylulose5-phosphate + D-Erythrose4-phosphate  (cytosol)
   Genes: FLUTA_RS16545 or FLUTA_RS16555

Sulfur metabolism
1. AMP,sulfite:thioredoxin-disulfide oxidoreductase(adenosine-5'-phosphosulfate-forming), EC 1.8.4.10
   APS + trdrd -> AMP + H+ + Sulfite + trdox  (cytosol)
   Genes: FLUTA_RS19580
2. adenosine 3',5'-bisphosphate,sulfite:oxidized-thioredoxin oxidoreductase (3'-phosphoadenosine-5'-phosphosulfate -forming), EC 1.8.4.8
   3-phosphoadenylylsulfate + trdrd -> Adenosine 3-5-bisphosphate + H+ + Sulfite + trdox  (cytosol)
   Genes: FLUTA_RS19580

Galactose metabolism
1. ATP:D-tagatose-6-phosphate 1-phosphotransferase, EC 2.7.1.11, 2.7.1.144, 2.7.1.56
   ATP + D-Tagatose 6-phosphate <-> ADP + H+ + D-Tagatose 1,6-biphosphate  (cytosol)
   Genes: FLUTA_RS12505
2. UDPglucose 4-epimerase, EC 5.1.3.2
   UDP-glucose <-> UDP-galactose  (cytosol)
   Genes: FLUTA_RS10960 and FLUTA_RS10900 and FLUTA_RS03620 and FLUTA_RS09435

superoxide radicals degradation
1. Superoxide:superoxide oxidoreductase, EC 1.15.1.1
   2 H+ + 2 O2- -> O2 + H2O2  (cytosol)
   Genes: FLUTA_RS04585

superpathway of chorismate metabolism
1. GTP 7,8-8,9-dihydrolase, EC 3.5.4.16
   H2O + GTP -> Formate + H+ + 7,8-Dihydroneopterin 3'-triphosphate  (cytosol)
   Genes: FLUTA_RS05170
2. 1,4-dihydroxy-2-naphthoate octaprenyltransferase, EC 2.5.1.74
   1-4-Dihydroxy-2-naphthoate + Farnesylfarnesylgeraniol -> CO2 + PPi + 2-Demethylmenaquinol 8  (cytosol)

Tyrosine metabolism
1. 5-carboxymethyl-2-hydroxymuconic-semialdehyde:NAD+ oxidoreductase, EC 1.1.1.312, 1.2.1.45, 1.2.1.60
   H2O + NAD + 5-Carboxymethyl-2-hydroxymuconic semialdehyde -> NADH + 2 H+ + 5-Carboxymethyl-2-hydroxymuconate  (cytosol)
   Genes: FLUTA_RS07025

Citric Acid Cycle
1. fumarate reductase, EC 1.3.99.1
   Fumarate + Menaquinol 8 <-> Succinate + Menaquinone 8  (cytosol)
   Genes: FLUTA_RS07485 or (FLUTA_RS07485 and FLUTA_RS07490)
2. fumarate reductase, EC 1.3.99.1
   Fumarate + 2-Demethylmenaquinol 8 <-> Succinate + 2-Demethylmenaquinone 8  (cytosol)
   Genes: FLUTA_RS07485 or (FLUTA_RS07485 and FLUTA_RS07490)

Oxidoreduction of electron transfer metabolites
1. NADH dehydrogenase (ubiquinone-8 & 3.5 protons), EC 1.6.5.3
   NADH [cytosol] + 4.5 H+ [cytosol] + Ubiquinone-8 [cytosol] <-> NAD [cytosol] + 3.5 H+ [extracellular space] + Ubiquinol-8 [cytosol]
   Genes: FLUTA_RS09850 and FLUTA_RS09795 and FLUTA_RS09820 and FLUTA_RS09800 and FLUTA_RS09825 and FLUTA_RS09810 and FLUTA_RS09805 and FLUTA_RS09840 and FLUTA_RS09845 and FLUTA_RS09790 and FLUTA_RS09815 and FLUTA_RS09830 and FLUTA_RS09785 and FLUTA_RS09835

rubber biosynthesis
1. Farnesyl diphosphate:Isopentenyl diphosphate farnesyl cistransferase, EC 2.5.1.-
   Isopentenyldiphosphate + Farnesyldiphosphate -> PPi + H+ + trans,trans,cis-Geranylgeranyl diphosphate  (cytosol)
   Genes: FLUTA_RS05585

Lipid A-core biosynthesis (E. coli K-12)
1. heptosyltransferase I (LPS core synthesis), EC 2.4.-.-
   3 H+ + kdo2-lipid a + ADP-L-glycero-D-manno-heptose -> ADP + heptosyl-kdo2-lipidA  (cytosol)
2. heptosyltransferase II (LPS core synthesis), EC 2.-.-.-
   ADP-L-glycero-D-manno-heptose + heptosyl-kdo2-lipidA <-> ADP + heptosyl-heptosyl-kdo2-lipidA  (cytosol)
   Genes: FLUTA_RS08280

Lipids
1. acyl-CoA dehydrogenase (hexadecanoyl-CoA)
   NADH + H+ + (2E)-Hexadecenoyl-CoA -> NAD + Palmitoyl-CoA  (cytosol)
   Genes: FLUTA_RS11765

Butanoate metabolism
1. rxn02527, EC 1.1.1.-
   NADH + H+ + Butanal <-> NAD + n-Butanol  (cytosol)
   Genes: FLUTA_RS08855
2. Acetoacetate:CoA ligase (AMP-forming), EC 6.2.1.16
   ATP + CoA + Acetoacetate -> PPi + AMP + H+ + Acetoacetyl-CoA  (cytosol)
   Genes: FLUTA_RS03360

Valine, leucine and isoleucine biosynthesis
1. L-Isoleucine:NAD+ oxidoreductase(deaminating), EC 1.4.1.9
   H2O + NAD + L-Isoleucine <-> NADH + NH3 + H+ + 3MOP  (cytosol)
   Genes: FLUTA_RS17175

Pentose and glucuronate interconversions
1. 2,5-dioxopentanoate:NADP+ 5-oxidoreductase, EC 1.2.1.26, 1.2.1.3
   H2O + NADP + 2,5-Dioxopentanoate -> NADPH + 2-Oxoglutarate + 2 H+  (cytosol)
   Genes: FLUTA_RS12345

ATP biosynthesis
1. F(1)-ATPase, EC 3.6.3.14, 7.1.2.2
   ADP [cytosol] + Phosphate [cytosol] + 4 H+ [extracellular space] <-> H2O [cytosol] + ATP [cytosol] + 3 H+ [cytosol]
   Genes: FLUTA_RS05580 and FLUTA_RS05805 and FLUTA_RS05575 and FLUTA_RS05800 and FLUTA_RS05790 and FLUTA_RS05830

adenosylcobalamin biosynthesis II (aerobic)
1. S-adenosyl-L-methionine:uroporphyrinogen-III C-methyltransferase, EC 2.1.1.107
   S-Adenosyl-L-methionine + UroporphyrinogenIII <-> S-Adenosyl-homocysteine + H+ + Precorrin 1  (cytosol)
   Genes: FLUTA_RS19590
2. S-adenosyl-L-methionine:precorrin-1 C-methyltransferase, EC 2.1.1.107
   S-Adenosyl-L-methionine + Precorrin 1 <-> S-Adenosyl-homocysteine + Precorrin 2  (cytosol)
   Genes: FLUTA_RS19590

D-Alanine metabolism
1. alanine racemase, EC 5.1.1.1
   L-Alanine <-> D-Alanine  (cytosol)
   Genes: FLUTA_RS05755
2. D-AlanineD-Alanine ligase (ADP-forming), EC 6.3.2.4
   ATP + 2 D-Alanine -> ADP + Phosphate + H+ + Ala-Ala  (cytosol)

aerobic respiration I (cytochrome c)
1. dihydronicotinamide adenine dinucleotide-coenzyme Q reductase, EC 1.6.5.2, 1.6.5.3, 1.6.5.9
   NADH + H+ + Ubiquinone-8 -> NAD + Ubiquinol-8  (cytosol)
   Genes: FLUTA_RS20270
2. fumarate reductase complex (i.e. FRD, involved in anaerobic respiration, repressed in aerobic respiration), EC 1.3.5.1, 1.3.99.1
   Succinate + Ubiquinone-8 <-> Fumarate + Ubiquinol-8  (cytosol)
   Genes: FLUTA_RS07485 or (FLUTA_RS07485 and FLUTA_RS07490)

Synthesis and degradation of ketone bodies
1. (S)-3-hydroxy-3-methylglutaryl-CoA acetoacetate-lyase (acetyl-CoA-forming), EC 4.1.3.4
   HMG-CoA <-> Acetyl-CoA + Acetoacetate  (cytosol)
   Genes: FLUTA_RS16990
2. succinyl-CoA:acetoacetate CoA-transferase, EC 2.8.3.5
   Succinyl-CoA + Acetoacetate <-> Succinate + Acetoacetyl-CoA  (cytosol)
   Genes: FLUTA_RS06725 or FLUTA_RS06735

pyruvate fermentation to hexanol (engineered)
1. trans-2-hexenoyl-CoA  reductase (NAD+), EC 1.3.1.44
   NADH + H+ + (2E)-Hexenoyl-CoA -> NAD + Hexanoyl-CoA  (cytosol)
   Genes: FLUTA_RS11765

long-chain fatty acid activation
1. acyl-coenzyme A ligase, EC 6.2.1.3
   ATP + CoA + ocdca -> PPi + AMP + H+ + strcoa  (cytosol)
   Genes: FLUTA_RS03360
2. acyl-coenzyme A ligase, EC 6.2.1.3
   ATP + CoA + Myristic acid -> PPi + AMP + H+ + Myristoyl-CoA  (cytosol)
   Genes: FLUTA_RS03360

Valine, leucine, and isoleucine metabolism
1. 3-Hydroxy-2-methylpropanoate:NAD+ oxidoreductase, EC 1.1.1.31
   NAD + 3-Hydroxyisobutyrate <-> NADH + H+ + 3-Oxo-2-methylpropanoate  (cytosol)
   Genes: FLUTA_RS12480 and FLUTA_RS12270
2. acyl-CoA dehydrogenase (isovaleryl-CoA), EC 1.3.99.10
   NADH + H+ + Dimethylacryloyl-CoA -> NAD + Isovaleryl-CoA  (cytosol)

Carbon fixation pathways in prokaryotes
1. Succinate:(acceptor) oxidoreductase, EC 1.3.99.1
   Fumarate + FADH2 -> FAD + Succinate + H+  (cytosol)
   Genes: FLUTA_RS07485 and FLUTA_RS07490

superpathway of cytosolic glycolysis (plants), pyruvate dehydrogenase and TCA cycle
1. 2-Oxoglutarate dehydrogenase complex, EC 1.2.1.M9, 1.2.4.2, 1.8.1.4
   NAD + CoA + 2-Oxoglutarate <-> NADH + CO2 + Succinyl-CoA  (cytosol)
   Genes: FLUTA_RS06515 or FLUTA_RS11295 or FLUTA_RS06520

Nucleotide Metabolism
1. adenylate kinase (Inorganic triphosphate)
   AMP + Triphosphate <-> ADP + PPi  (cytosol)
   Genes: FLUTA_RS19830 and FLUTA_RS10145

Aminobenzoate degradation
1. 4-Nitrophenyl phosphate phosphohydrolase, EC 3.1.3.1, 3.1.3.2, 3.1.3.41
   H2O + 4-Nitrophenyl phosphate -> Phosphate + PNP  (cytosol)
   Genes: FLUTA_RS01795 and FLUTA_RS20720 and FLUTA_RS20420 and FLUTA_RS06075

superpathway of histidine, purine, and pyrimidine biosynthesis
1. (S)-dihydroorotate:quinone oxidoreductase, EC 1.3.3.1, 1.3.5.2
   S-Dihydroorotate + Ubiquinone-8 -> Orotate + Ubiquinol-8  (cytosol)
   Genes: FLUTA_RS16985

sedoheptulose bisphosphate bypass
1. ATP:Sedoheptulose 7-phosphate 1-phosphotransferase, EC 2.7.1.11
   ATP + Sedoheptulose7-phosphate <-> ADP + H+ + Sedoheptulose 1,7-bisphosphate  (cytosol)
   Genes: FLUTA_RS12505

superpathway of purine nucleotides de novo biosynthesis II
1. glycinamide ribonucleotide transformylase, EC 2.1.2.-
   ATP + Formate + GAR -> ADP + Phosphate + H+ + N-Formyl-GAR  (cytosol)
   Genes: FLUTA_RS05955

Fatty acid activation
1. fatty-acid--CoA ligase (octadecenoate)
   ATP + CoA + octadecenoate -> PPi + AMP + Octadecenoyl-CoA  (cytosol)
   Genes: FLUTA_RS03360

Glycerolipid metabolism
1. D-Glyceraldehyde:NAD+ oxidoreductase, EC 1.2.1.3
   H2O + NAD + D-Glyceraldehyde -> NADH + 2 H+ + Glycerate  (cytosol)
   Genes: FLUTA_RS09645 and FLUTA_RS06005 and FLUTA_RS15435 and FLUTA_RS09640

Fatty acid synthesis
1. b-ketoacyl synthetase (n-C18:1)
   15 NADPH + Acetyl-CoA + 22 H+ + 8 Malonyl-CoA -> 7 H2O + 15 NADP + 9 CoA + 8 CO2 + octadecenoate  (cytosol)

Toluene degradation
1. 4-Hydroxybenzaldehyde:NADP+ oxidoreductase, EC 1.2.1.7
   H2O + NADP + p-Hydroxybenzaldehyde -> NADPH + 2 H+ + 4-Hydroxybenzoate  (cytosol)

trehalose biosynthesis I
1. UDPglucose:D-glucose-6-phosphate 1-alpha-D-glucosyltransferase, EC 2.4.1.15
   UDP + Trehalose 6-phosphate -> UDP-glucose + D-glucose-6-phosphate  (cytosol)

L-lysine biosynthesis I
1. L-Aspartate-4-semialdehyde hydro-lyase (adding pyruvate and cyclizing), EC 4.2.1.52
   Pyruvate + L-Aspartate4-semialdehyde -> 2 H2O + H+ + Dihydrodipicolinate  (cytosol)

1,3-propanediol biosynthesis (engineered)
1. D-glucose transport in via proton symport
   D-Glucose [extracellular space] + H+ [extracellular space] -> D-Glucose [cytosol] + H+ [cytosol]

superpathway of (Kdo)2-lipid A biosynthesis
1. D-arabinose-5-phosphate aldose-ketose-isomerase, EC 5.3.1.13
   D-Ribulose5-phosphate -> D-Arabinose5-phosphate  (cytosol)

Teichoic acid biosynthesis
1. trans-hexaprenyltranstransferase, EC 2.5.1.-, 2.5.1.30
   Isopentenyldiphosphate + all-trans-Hexaprenyl diphosphate -> PPi + H+ + all-trans-Heptaprenyl diphosphate  (cytosol)

Alternate Carbon Metabolism
1. UDP-N-acetyl-D-glucosamine pyrophosphohydrolase (periplasm), EC 3.6.1.45
   2 H+ + UMP + N-Acetyl-D-glucosamine1-phosphate -> H2O + UDP-N-acetylglucosamine  (cytosol)

Transport, extracellular
1. calcium transport in/out via proton antiporter, EC 2.A.19.-.-
   Ca2+ [extracellular space] + H+ [cytosol] -> Ca2+ [cytosol] + H+ [extracellular space]

Threonine and Lysine Metabolism
1. diaminopimelate dehydrogenase
   NADPH + NH3 + 2 H+ + tetrahydrodipicolinate -> NADP + meso-2,6-Diaminopimelate  (cytosol)